One subsystem of B_wexlerae (DriesClose/Validation-PaRMMoSaHN), a genome-scale metabolic model of an organism or community that the file does not name: 12 reactions and 5 genes.

reaction | equation | compartment | EC | gene rule | PMID
3alpha-Hydroxy-5beta-cholanate:NAD+ oxidoreductase | NAD + Lithocholate ⇌ H+ + NADH + 3-Oxo-5beta-cholanate | cytosol | 1.1.1.52 | KMAKEL_15475 | -
3,7,12-trioxo-5beta-cholanate dehydrogenase | NAD + Cholate ⇌ H+ + NADH + (5beta,7alpha,12alpha)-7,12-dihydroxy-3-oxocholan-24-oate | cytosol | 1.1.1.52 | KMAKEL_15475 | -
BAIAEUBSP-RXN | NAD + Choloyl-CoA ⇌ 2 H+ + NADH + 3-dehydrocholoyl-CoA | cytosol | 1.1.1.395 | KMAKEL_15475 | -
BAI3OXO-OXRED-RXN | NAD + 3-dehydrocholoyl-CoA → H+ + NADH + 3-dehydro-delta4-choloyl-CoA | cytosol | 1.3.1.115 | KMAKEL_20915 or KMAKEL_21550 | -
3-dehydro-bile acid Δ4,6-reductase | H+ + NADH + 12alpha-Hydroxy-3-oxochola-4,6-dienoate → NAD + 12-alpha-hydroxy-3 oxochol-4-enoate | cytosol | 1.3.1.116 | KMAKEL_20915 or KMAKEL_21550 | -
rxn43871_c0 | H+ + NADH + 12-alpha-hydroxy-3 oxochol-4-enoate → NAD + (5beta,12alpha)-12-hydroxy-3-oxocholan-24-oate | cytosol | 1.3.1.114 | KMAKEL_19230 or KMAKEL_21520 | -
3alpha-hydroxycholanate dehydrogenase (NAD+) utilizing DCA | NAD + Deoxycholate ⇌ H+ + NADH + (5beta,12alpha)-12-hydroxy-3-oxocholan-24-oate | cytosol | 1.1.1.52 | KMAKEL_15475 | -
3-hydroxy bile acid-CoA-ester 3-dehydrogenase | NAD + Chenodeoxycholoyl-CoA ⇌ 2 H+ + NADH + 3-dehydrochenodeoxycholoyl-CoA | cytosol | 1.1.1.395 | KMAKEL_15475 | -
3-oxocholoyl-CoA 4-desaturase | NAD + 3-dehydrochenodeoxycholoyl-CoA ⇌ H+ + NADH + 7alpha-hydroxy-3-oxochol-4-en-24-oyl-CoA | cytosol | 1.3.1.115 | KMAKEL_20915 or KMAKEL_21550 | -
3-alpha hydroxysteroid dehydrogenase, NAD+ dependent | NAD [cytosol] + Cholate [extracellular space] ⇌ H+ [cytosol] + NADH [cytosol] + (5beta,7alpha,12alpha)-7,12-dihydroxy-3-oxocholan-24-oate [extracellular space] | several | 1.1.1.52 | KMAKEL_15475 | -
3-dehydro-bile acid Δ4,6-reductase | H+ + NADH + 3-oxochol-4,6-dienoate-c0 → NAD + 3-oxochol-4-en-24-oate-c0 | cytosol | 1.3.1.116 | KMAKEL_20915 or KMAKEL_21550 | -
3-dehydro-bile acid Δ4,6-reductase | H+ + NADH + 3-oxochol-4-en-24-oate-c0 → NAD + 3-Oxo-5beta-cholanate | cytosol | 1.3.1.114 | KMAKEL_19230 or KMAKEL_21520 | -

Subsystem: BAI-PWY